Glycerolipid metabolism in Campylobacter concisus (strain 13826)
Subsystem of Path2Models BMID000000141824, a genome-scale metabolic model of Campylobacter concisus (strain 13826). It holds 4 reactions and 9 genes.
The model assigns no subsystems; reactions are grouped by the KEGG pathway of their KEGG reaction, so a group may be only a fragment of its pathway. Arrows are two-way because the pipeline did not curate directions.

- a 1,2-diacylglycerol-3-phosphate + CoA <=> 1-acyl-sn-glycerol 3-phosphate + acyl-CoA in the intracellular. acyl-CoA:1-acyl-sn-glycerol-3-phosphate 2-O-acyltransferase (EC 2.3.1.51), encoded by CCC13826_0136 or MetaCyc_GHAC_921_MONOMER.
- CoA + 1-acyl-sn-glycerol 3-phosphate <=> acyl-CoA + sn-glycerol 3-phosphate(2-) in the intracellular. acyl-CoA:sn-glycerol-3-phosphate 1-O-acyltransferase (EC 2.3.1.15), encoded by CCC13826_0982 or CCC13826_0987 or MetaCyc_GHAC_430_MONOMER or MetaCyc_GHAC_435_MONOMER.
- H(+) + a 1,2-diacylglycerol-3-phosphate + ADP <=> ATP + 1,2-diacyl-sn-glycerol in the intracellular. ATP:1,2-diacylglycerol 3-phosphotransferase (EC 2.7.1.107), encoded by CCC13826_1801 or MetaCyc_GHAC_55_MONOMER or MetaCyc_GHAC_1789_MONOMER.
- 1,2-diacyl-sn-glycerol + phosphate <=> a 1,2-diacylglycerol-3-phosphate + H2O in the intracellular. 1,2-diacyl-sn-glycerol 3-phosphate phosphohydrolase (EC 3.1.3.4, 3.1.3.81), encoded by CCC13826_1801.